One subsystem of Staphylococcus_aureus_subsp._aureus_JH9_SEED_model (yw595/SEED), a genome-scale metabolic model of Staphylococcus aureus subsp. aureus JH9: 4 reactions and 3 genes.

reaction | equation | compartment | EC | gene rule | PMID
(R,R)-Butane-2,3-diol:NAD+ oxidoreductase | NAD + BDOH <=> NADH + H+ + ACTN | cytosol | 1.1.1.4 | peg.1208 | -
Acetoin:NAD+ oxidoreductase | NAD + ACTN <=> NADH + H+ + DTYL | cytosol | 1.1.1.5 | peg.1208 | -
2-Acetolactate pyruvate-lyase (carboxylating) | TPP + ALCTT <=> Pyruvate + 2-Hydroxyethyl-ThPP | cytosol | 2.2.1.6 | peg.1227 and peg.1228 | -
pyruvate:thiamin diphosphate acetaldehydetransferase | Pyruvate + TPP + H+ => CO2 + 2-Hydroxyethyl-ThPP | cytosol | 1.2.4.1 | peg.1227 and peg.1228 | -

Subsystem: Acetoin, butanediol metabolism